AGORA2 Staphylococcus aureus subsp aureus WBG10049: Fatty acid synthesis
Organism: Staphylococcus aureus subsp aureus WBG10049
119 reactions and 9 genes.

- 2-methylpropionyl-ACP,isobutyryl-ACP + H+ + Malonyl-[acyl-carrier protein] => 4-methyl-3-oxo-pentanoyl-ACP + acyl carrier protein + CO2 in the cytosol. 2-methylpropionyl-ACPmalonyl-[acyl-carrier-protein] C-acyltransferase (decarboxylating) (EC 2.3.1.41), encoded by SAXG_RS08680 and SAXG_RS08675. MetaNetX MNXR47568.
- 4-methyl-3-oxo-pentanoyl-ACP + H+ + NADPH <=> 4-methyl-3-hydroxy-pentanoyl-ACP + NADP+ in the cytosol. 4-methyl-3-oxo-pentanoyl-ACPNADP+ oxidoreductase (EC 1.1.1.100), encoded by SAXG_RS09895. MetaNetX MNXR27684.
- 3-methylbutanoyl-ACP,isovaleryl-ACP + H+ + Malonyl-[acyl-carrier protein] => 5-methyl-3-oxo-hexanoyl-ACP + acyl carrier protein + CO2 in the cytosol. 3-methylbutanoyl-ACPmalonyl-[acyl-carrier-protein] C-acyltransferase (decarboxylating) (EC 2.3.1.41), encoded by SAXG_RS08675 and SAXG_RS08680. MetaNetX MNXR47561.
- 5-methyl-3-oxo-hexanoyl-ACP + H+ + NADPH <=> 5-methyl-3-hydroxy-hexanoyl-ACP + NADP+ in the cytosol. 5-methyl-3-oxo-hexanoyl-ACPNADP+ oxidoreductase (EC 1.1.1.100), encoded by SAXG_RS09895. MetaNetX MNXR27659.
- 5-methyl-3-hydroxy-hexanoyl-ACP => 5-methyl-trans-hex-2-enoyl-ACP + H2O in the cytosol. 5-methyl-3-hydroxy-hexanoyl-ACP hydro-lyase (EC 4.2.1.59), no gene assigned. MetaNetX MNXR27660.
- 5-methyl-trans-hex-2-enoyl-ACP + H+ + NADH => 5-methyl-hexanoyl-ACP + NAD+ in the cytosol. 5-methyl-trans-hex-2-enoyl-ACPNAD+ oxidoreductase (A-specific) (EC 1.3.1.9), encoded by SAXG_RS08820. MetaNetX MNXR27713.
- 5-methyl-hexanoyl-ACP + H+ + Malonyl-[acyl-carrier protein] => 7-methyl-3-oxo-octanoyl-ACP + acyl carrier protein + CO2 in the cytosol. 5-methyl-hexanoyl-ACPmalonyl-[acyl-carrier-protein] C-acyltransferase (decarboxylating) (EC 2.3.1.41), encoded by SAXG_RS08675 and SAXG_RS08680. MetaNetX MNXR47562.
- 7-methyl-3-oxo-octanoyl-ACP + H+ + NADPH <=> 7-methyl-3-hydroxy-octanoyl-ACP + NADP+ in the cytosol. 7-methyl-3-oxo-octanoyl-ACPNADP+ oxidoreductase (EC 1.1.1.100), encoded by SAXG_RS09895. MetaNetX MNXR27663.
- 7-methyl-3-hydroxy-octanoyl-ACP => 7-methyl-trans-oct-2-enoyl-ACP + H2O in the cytosol. 7-methyl-3-hydroxy-octanoyl-ACP hydro-lyase (EC 4.2.1.59), no gene assigned. MetaNetX MNXR27664.
- 7-methyl-trans-oct-2-enoyl-ACP + H+ + NADH => 7-methyl-octanoyl-ACP + NAD+ in the cytosol. 7-methyl-trans-oct-2-enoyl-ACPNAD+ oxidoreductase (A-specific) (EC 1.3.1.9), encoded by SAXG_RS08820. MetaNetX MNXR27714.
- 7-methyl-octanoyl-ACP + H+ + Malonyl-[acyl-carrier protein] => 9-methyl-3-oxo-decanoyl-ACP + acyl carrier protein + CO2 in the cytosol. 7-methyl-octanoyl-ACPmalonyl-[acyl-carrier-protein] C-acyltransferase (decarboxylating) (EC 2.3.1.41), encoded by SAXG_RS08680 and SAXG_RS08675. MetaNetX MNXR47563.
- 9-methyl-3-oxo-decanoyl-ACP + H+ + NADPH <=> 9-methyl-3-hydroxy-decanoyl-ACP + NADP+ in the cytosol. 9-methyl-3-oxo-decanoyl-ACPNADP+ oxidoreductase (EC 1.1.1.100), encoded by SAXG_RS09895. MetaNetX MNXR27667.
- 9-methyl-3-hydroxy-decanoyl-ACP => 9-methyl-trans-dec-2-enoyl-ACP + H2O in the cytosol. 9-methyl-3-hydroxy-decanoyl-ACP hydro-lyase (EC 4.2.1.59), no gene assigned. MetaNetX MNXR27668.
- 9-methyl-trans-dec-2-enoyl-ACP + H+ + NADH => 9-methyl-decanoyl-ACP + NAD+ in the cytosol. 9-methyl-trans-dec-2-enoyl-ACPNAD+ oxidoreductase (A-specific) (EC 1.3.1.9), encoded by SAXG_RS08820. MetaNetX MNXR27715.
- 9-methyl-decanoyl-ACP + H+ + Malonyl-[acyl-carrier protein] => 11-methyl-3-oxo-dodecanoyl-ACP + acyl carrier protein + CO2 in the cytosol. 9-methyl-decanoyl-ACPmalonyl-[acyl-carrier-protein] C-acyltransferase (decarboxylating) (EC 2.3.1.41), encoded by SAXG_RS08675 and SAXG_RS08680. MetaNetX MNXR47564.
- 11-methyl-3-oxo-dodecanoyl-ACP + H+ + NADPH <=> 11-methyl-3-hydroxy-dodecanoyl-ACP + NADP+ in the cytosol. 11-methyl-3-oxo-dodecanoyl-ACPNADP+ oxidoreductase (EC 1.1.1.100), encoded by SAXG_RS09895. MetaNetX MNXR27671.
- 11-methyl-3-hydroxy-dodecanoyl-ACP => 11-methyl-trans-dodec-2-enoyl-ACP + H2O in the cytosol. 11-methyl-3-hydroxy-dodecanoyl-ACP hydro-lyase (EC 4.2.1.59), no gene assigned. MetaNetX MNXR27672.
- 11-methyl-trans-dodec-2-enoyl-ACP + H+ + NADH => 11-methyl-dodecanoyl-ACP + NAD+ in the cytosol. 11-methyl-trans-dodec-2-enoyl-ACPNAD+ oxidoreductase (A-specific) (EC 1.3.1.9), encoded by SAXG_RS08820. MetaNetX MNXR27716.
- 11-methyl-dodecanoyl-ACP + H+ + Malonyl-[acyl-carrier protein] => 13-methyl-3-oxo-tetra-decanoyl-ACP + acyl carrier protein + CO2 in the cytosol. 11-methyl-dodecanoyl-ACPmalonyl-[acyl-carrier-protein] C-acyltransferase (decarboxylating) (EC 2.3.1.41), encoded by SAXG_RS08675 and SAXG_RS08680. MetaNetX MNXR47565.
- 13-methyl-3-oxo-tetra-decanoyl-ACP + H+ + NADPH <=> 13-methyl-3-hydroxy-tetra-decanoyl-ACP + NADP+ in the cytosol. 13-methyl-3-oxo-tetra-decanoyl-ACPNADP+ oxidoreductase (EC 1.1.1.100), encoded by SAXG_RS09895. MetaNetX MNXR27675.
- 13-methyl-3-hydroxy-tetra-decanoyl-ACP => 13-methyl-trans-tetra-dec-2-enoyl-ACP + H2O in the cytosol. 13-methyl-3-hydroxy-tetra-decanoyl-ACP hydro-lyase (EC 4.2.1.59), no gene assigned. MetaNetX MNXR27676.
- 13-methyl-trans-tetra-dec-2-enoyl-ACP + H+ + NADH => 13-methyl-tetra-decanoyl-ACP + NAD+ in the cytosol. 13-methyl-trans-tetra-dec-2-enoyl-ACPNAD+ oxidoreductase (A-specific) (EC 1.3.1.9), encoded by SAXG_RS08820. MetaNetX MNXR27717.
- 13-methyl-tetra-decanoyl-ACP + H+ + Malonyl-[acyl-carrier protein] => 15-methyl-3-oxo-hexa-decanoyl-ACP + acyl carrier protein + CO2 in the cytosol. 13-methyl-tetra-decanoyl-ACPmalonyl-[acyl-carrier-protein] C-acyltransferase (decarboxylating) (EC 2.3.1.41), encoded by SAXG_RS08680 and SAXG_RS08675. MetaNetX MNXR47566.
- 15-methyl-3-oxo-hexa-decanoyl-ACP + H+ + NADPH <=> 15-methyl-3-hydroxy-hexa-decanoyl-ACP + NADP+ in the cytosol. 15-methyl-3-oxo-hexa-decanoyl-ACPNADP+ oxidoreductase (EC 1.1.1.100), encoded by SAXG_RS09895. MetaNetX MNXR27679.
- 15-methyl-3-hydroxy-hexa-decanoyl-ACP => 15-methyl-trans-hexa-dec-2-enoyl-ACP + H2O in the cytosol. 15-methyl-3-hydroxy-hexa-decanoyl-ACP hydro-lyase (EC 4.2.1.59), no gene assigned. MetaNetX MNXR27680.
- 15-methyl-trans-hexa-dec-2-enoyl-ACP + H+ + NADH => 15-methyl-hexa-decanoyl-ACP + NAD+ in the cytosol. 15-methyl-trans-hexa-dec-2-enoyl-ACPNAD+ oxidoreductase (A-specific) (EC 1.3.1.9), encoded by SAXG_RS08820. MetaNetX MNXR27718.
- 2-methylbutanoyl-ACP,2-methylbutyryl-ACP + H+ + Malonyl-[acyl-carrier protein] => 4-methyl-3-oxo-hexanoyl-ACP + acyl carrier protein + CO2 in the cytosol. 4-methyl-3-oxo-hexanoyl-ACPmalonyl-[acyl-carrier-protein] C-acyltransferase (decarboxylating) (EC 2.3.1.41), encoded by SAXG_RS08680 and SAXG_RS08675. MetaNetX MNXR47554.
- 4-methyl-3-oxo-hexanoyl-ACP + H+ + NADPH <=> 4-methyl-3-hydroxy-hexanoyl-ACP + NADP+ in the cytosol. 4-methyl-3-oxo-hexanoyl-ACPNADP+ oxidoreductase (EC 1.1.1.100), encoded by SAXG_RS09895. MetaNetX MNXR27634.
- 4-methyl-3-hydroxy-hexanoyl-ACP => 4-methyl-trans-hex-2-enoyl-ACP + H2O in the cytosol. 4-methyl-3-hydroxy-hexanoyl-ACP hydro-lyase (EC 4.2.1.59), no gene assigned. MetaNetX MNXR27635.
- 4-methyl-trans-hex-2-enoyl-ACP + H+ + NADH => 4-methyl-hexanoyl-ACP + NAD+ in the cytosol. 4-methyl-trans-hex-2-enoyl-ACPNAD+ oxidoreductase (A-specific) (EC 1.3.1.9), encoded by SAXG_RS08820. MetaNetX MNXR27707.
- 4-methyl-hexanoyl-ACP + H+ + Malonyl-[acyl-carrier protein] => 6-methyl-3-oxo-octanoyl-ACP + acyl carrier protein + CO2 in the cytosol. 4-methyl-hexanoyl-ACPmalonyl-[acyl-carrier-protein] C-acyltransferase (decarboxylating) (EC 2.3.1.41), encoded by SAXG_RS08675 and SAXG_RS08680. MetaNetX MNXR47555.
- 6-methyl-3-oxo-octanoyl-ACP + H+ + NADPH <=> 6-methyl-3-hydroxy-octanoyl-ACP + NADP+ in the cytosol. 6-methyl-3-oxo-octanoyl-ACPNADP+ oxidoreductase (EC 1.1.1.100), encoded by SAXG_RS09895. MetaNetX MNXR27638.
- 6-methyl-3-hydroxy-octanoyl-ACP => 6-methyl-trans-oct-2-enoyl-ACP + H2O in the cytosol. 6-methyl-3-hydroxy-octanoyl-ACP hydro-lyase (EC 4.2.1.59), no gene assigned. MetaNetX MNXR27639.
- 6-methyl-trans-oct-2-enoyl-ACP + H+ + NADH => 6-methyl-octanoyl-ACP + NAD+ in the cytosol. 6-methyl-trans-oct-2-enoyl-ACPNAD+ oxidoreductase (A-specific) (EC 1.3.1.9), encoded by SAXG_RS08820. MetaNetX MNXR27708.
- 6-methyl-octanoyl-ACP + H+ + Malonyl-[acyl-carrier protein] => 8-methyl-3-oxo-decanoyl-ACP + acyl carrier protein + CO2 in the cytosol. 6-methyl-octanoyl-ACPmalonyl-[acyl-carrier-protein] C-acyltransferase (decarboxylating) (EC 2.3.1.41), encoded by SAXG_RS08675 and SAXG_RS08680. MetaNetX MNXR47556.
- 8-methyl-3-oxo-decanoyl-ACP + H+ + NADPH <=> 8-methyl-3-hydroxy-decanoyl-ACP + NADP+ in the cytosol. 8-methyl-3-oxo-decanoyl-ACPNADP+ oxidoreductase (EC 1.1.1.100), encoded by SAXG_RS09895. MetaNetX MNXR27642.
- 8-methyl-3-hydroxy-decanoyl-ACP => 8-methyl-trans-dec-2-enoyl-ACP + H2O in the cytosol. 8-methyl-3-hydroxy-decanoyl-ACP hydro-lyase (EC 4.2.1.59), no gene assigned. MetaNetX MNXR27643.
- 8-methyl-trans-dec-2-enoyl-ACP + H+ + NADH => 8-methyl-decanoyl-ACP + NAD+ in the cytosol. 8-methyl-trans-dec-2-enoyl-ACPNAD+ oxidoreductase (A-specific) (EC 1.3.1.9), encoded by SAXG_RS08820. MetaNetX MNXR27709.
- 8-methyl-decanoyl-ACP + H+ + Malonyl-[acyl-carrier protein] => 10-methyl-3-oxo-dodecanoyl-ACP + acyl carrier protein + CO2 in the cytosol. 8-methyl-decanoyl-ACPmalonyl-[acyl-carrier-protein] C-acyltransferase (decarboxylating) (EC 2.3.1.41), encoded by SAXG_RS08680 and SAXG_RS08675. MetaNetX MNXR47557.
- 10-methyl-3-oxo-dodecanoyl-ACP + H+ + NADPH <=> 10-methyl-3-hydroxy-dodecanoyl-ACP + NADP+ in the cytosol. 10-methyl-3-oxo-dodecanoyl-ACPNADP+ oxidoreductase (EC 1.1.1.100), encoded by SAXG_RS09895. MetaNetX MNXR27646.
- 10-methyl-3-hydroxy-dodecanoyl-ACP => 10-methyl-trans-dodec-2-enoyl-ACP + H2O in the cytosol. 10-methyl-3-hydroxy-dodecanoyl-ACP hydro-lyase (EC 4.2.1.59), no gene assigned. MetaNetX MNXR27647.
- 10-methyl-trans-dodec-2-enoyl-ACP + H+ + NADH => 10-methyl-dodecanoyl-ACP + NAD+ in the cytosol. 10-methyl-trans-dodec-2-enoyl-ACPNAD+ oxidoreductase (A-specific) (EC 1.3.1.9), encoded by SAXG_RS08820. MetaNetX MNXR27710.
- 10-methyl-dodecanoyl-ACP + H+ + Malonyl-[acyl-carrier protein] => 12-methyl-3-oxo-tetra-decanoyl-ACP + acyl carrier protein + CO2 in the cytosol. 10-methyl-dodecanoyl-ACPmalonyl-[acyl-carrier-protein] C-acyltransferase (decarboxylating) (EC 2.3.1.41), encoded by SAXG_RS08675 and SAXG_RS08680. MetaNetX MNXR47558.
- 12-methyl-3-oxo-tetra-decanoyl-ACP + H+ + NADPH <=> 12-methyl-3-hydroxy-tetra-decanoyl-ACP + NADP+ in the cytosol. 12-methyl-3-oxo-tetra-decanoyl-ACPNADP+ oxidoreductase (EC 1.1.1.100), encoded by SAXG_RS09895. MetaNetX MNXR27650.
- 12-methyl-3-hydroxy-tetra-decanoyl-ACP => 12-methyl-trans-tetra-dec-2-enoyl-ACP + H2O in the cytosol. 12-methyl-3-hydroxy-tetra-decanoyl-ACP hydro-lyase (EC 4.2.1.59), no gene assigned. MetaNetX MNXR27651.
- 12-methyl-trans-tetra-dec-2-enoyl-ACP + H+ + NADH => 12-methyl-tetra-decanoyl-ACP + NAD+ in the cytosol. 12-methyl-trans-tetra-dec-2-enoyl-ACPNAD+ oxidoreductase (A-specific) (EC 1.3.1.9), encoded by SAXG_RS08820. MetaNetX MNXR27711.
- 12-methyl-tetra-decanoyl-ACP + H+ + Malonyl-[acyl-carrier protein] => 14-methyl-3-oxo-hexa-decanoyl-ACP + acyl carrier protein + CO2 in the cytosol. 12-methyl-tetra-decanoyl-ACPmalonyl-[acyl-carrier-protein] C-acyltransferase (decarboxylating) (EC 2.3.1.41), encoded by SAXG_RS08680 and SAXG_RS08675. MetaNetX MNXR47559.
- 14-methyl-3-oxo-hexa-decanoyl-ACP + H+ + NADPH <=> 14-methyl-3-hydroxy-hexa-decanoyl-ACP + NADP+ in the cytosol. 14-methyl-3-oxo-hexa-decanoyl-ACPNADP+ oxidoreductase (EC 1.1.1.100), encoded by SAXG_RS09895. MetaNetX MNXR27654.
- 14-methyl-3-hydroxy-hexa-decanoyl-ACP => 14-methyl-trans-hexa-dec-2-enoyl-ACP + H2O in the cytosol. 14-methyl-3-hydroxy-hexa-decanoyl-ACP hydro-lyase (EC 4.2.1.59), no gene assigned. MetaNetX MNXR27655.
- 14-methyl-trans-hexa-dec-2-enoyl-ACP + H+ + NADH => 14-methyl-hexa-decanoyl-ACP + NAD+ in the cytosol. 14-methyl-trans-hexa-dec-2-enoyl-ACPNAD+ oxidoreductase (A-specific) (EC 1.3.1.9), encoded by SAXG_RS08820. MetaNetX MNXR27712.
- 10-methyl-trans-undec-2-enoyl-ACP + H+ + NADH => 10-methyl-undecanoyl-ACP + NAD+ in the cytosol. 10-methyl-trans-undec-2-enoyl-ACPNAD+ oxidoreductase (A-specific) (EC 1.3.1.9), encoded by SAXG_RS08820. MetaNetX MNXR27722.
- 10-methyl-undecanoyl-ACP + H+ + Malonyl-[acyl-carrier protein] => 12-methyl-3-oxo-tridecanoyl-ACP + acyl carrier protein + CO2 in the cytosol. 10-methyl-undecanoyl-ACPmalonyl-[acyl-carrier-protein] C-acyltransferase (decarboxylating) (EC 2.3.1.41), encoded by SAXG_RS08675 and SAXG_RS08680. MetaNetX MNXR47572.
- 12-methyl-3-oxo-tridecanoyl-ACP + H+ + NADPH <=> 12-methyl-3-hydroxy-tridecanoyl-ACP + NADP+ in the cytosol. 12-methyl-3-oxo-tridecanoyl-ACPNADP+ oxidoreductase (EC 1.1.1.100), encoded by SAXG_RS09895. MetaNetX MNXR27700.
- 12-methyl-trans-tridec-2-enoyl-ACP + H+ + NADH => 12-methyl-tridecanoyl-ACP + NAD+ in the cytosol. 12-methyl-trans-tridec-2-enoyl-ACPNAD+ oxidoreductase (A-specific) (EC 1.3.1.9), encoded by SAXG_RS08820. MetaNetX MNXR27723.
- 12-methyl-tridecanoyl-ACP + H+ + Malonyl-[acyl-carrier protein] => 14-methyl-3-oxo-pentadecanoyl-ACP + acyl carrier protein + CO2 in the cytosol. 12-methyl-tridecanoyl-ACPmalonyl-[acyl-carrier-protein] C-acyltransferase (decarboxylating) (EC 2.3.1.41), encoded by SAXG_RS08675 and SAXG_RS08680. MetaNetX MNXR47573.
- 14-methyl-3-oxo-pentadecanoyl-ACP + H+ + NADPH <=> 14-methyl-3-hydroxy-pentadecanoyl-ACP + NADP+ in the cytosol. 14-methyl-3-oxo-pentadecanoyl-ACPNADP+ oxidoreductase (EC 1.1.1.100), encoded by SAXG_RS09895. MetaNetX MNXR27704.
- 14-methyl-trans-pentadec-2-enoyl-ACP + H+ + NADH => 14-methyl-pentadecanoyl-ACP + NAD+ in the cytosol. 14-methyl-trans-pentadec-2-enoyl-ACPNAD+ oxidoreductase (A-specific) (EC 1.3.1.9), encoded by SAXG_RS08820. MetaNetX MNXR27724.
- 4-methyl-trans-pent-2-enoyl-ACP + H+ + NADH => 4-methyl-pentanoyl-ACP + NAD+ in the cytosol. 4-methyl-trans-pent-2-enoyl-ACPNAD+ oxidoreductase (A-specific) (EC 1.3.1.9), encoded by SAXG_RS08820. MetaNetX MNXR27719.
- 4-methyl-pentanoyl-ACP + H+ + Malonyl-[acyl-carrier protein] => 6-methyl-3-oxo-heptanoyl-ACP + acyl carrier protein + CO2 in the cytosol. 4-methyl-pentanoyl-ACPmalonyl-[acyl-carrier-protein] C-acyltransferase (decarboxylating) (EC 2.3.1.41), encoded by SAXG_RS08675 and SAXG_RS08680. MetaNetX MNXR47569.
- 6-methyl-3-oxo-heptanoyl-ACP + H+ + NADPH <=> 6-methyl-3-hydroxy-heptanoyl-ACP + NADP+ in the cytosol. 6-methyl-3-oxo-heptanoyl-ACPNADP+ oxidoreductase (EC 1.1.1.100), encoded by SAXG_RS09895. MetaNetX MNXR27688.
- 6-methyl-trans-hept-2-enoyl-ACP + H+ + NADH => 6-methyl-heptanoyl-ACP + NAD+ in the cytosol. 6-methyl-trans-hept-2-enoyl-ACPNAD+ oxidoreductase (A-specific) (EC 1.3.1.9), encoded by SAXG_RS08820. MetaNetX MNXR27720.
- 6-methyl-heptanoyl-ACP + H+ + Malonyl-[acyl-carrier protein] => 8-methyl-3-oxo-nonanoyl-ACP + acyl carrier protein + CO2 in the cytosol. 6-methyl-heptanoyl-ACPmalonyl-[acyl-carrier-protein] C-acyltransferase (decarboxylating) (EC 2.3.1.41), encoded by SAXG_RS08680 and SAXG_RS08675. MetaNetX MNXR47570.
- 8-methyl-3-oxo-nonanoyl-ACP + H+ + NADPH <=> 8-methyl-3-hydroxy-nonanoyl-ACP + NADP+ in the cytosol. 8-methyl-3-oxo-nonanoyl-ACPNADP+ oxidoreductase (EC 1.1.1.100), encoded by SAXG_RS09895. MetaNetX MNXR27692.
- 8-methyl-trans-non-2-enoyl-ACP + H+ + NADH => 8-methyl-nonanoyl-ACP + NAD+ in the cytosol. 8-methyl-trans-non-2-enoyl-ACPNAD+ oxidoreductase (A-specific) (EC 1.3.1.9), encoded by SAXG_RS08820. MetaNetX MNXR27721.
- 8-methyl-nonanoyl-ACP + H+ + Malonyl-[acyl-carrier protein] => 10-methyl-3-oxo-undecanoyl-ACP + acyl carrier protein + CO2 in the cytosol. 8-methyl-nonanoyl-ACPmalonyl-[acyl-carrier-protein] C-acyltransferase (decarboxylating) (EC 2.3.1.41), encoded by SAXG_RS08675 and SAXG_RS08680. MetaNetX MNXR47571.
- 10-methyl-3-oxo-undecanoyl-ACP + H+ + NADPH <=> 10-methyl-3-hydroxy-undecanoyl-ACP + NADP+ in the cytosol. 10-methyl-3-oxo-undecanoyl-ACPNADP+ oxidoreductase (EC 1.1.1.100), encoded by SAXG_RS09895. MetaNetX MNXR27696.
- 2-methylcrotonoyl-CoA(4-) + H2O <=> (2S,3S)-3-hydroxy-2-methylbutanoyl-CoA(4-) in the cytosol. 2-Methylprop-2-enoyl-CoA (2-Methylbut-2-enoyl-CoA) (EC 4.2.1.17), encoded by SAXG_RS18120. MetaNetX MNXR1873.
- (2S,3S)-3-hydroxy-2-methylbutanoyl-CoA(4-) + NAD+ <=> 2-methylacetoacetyl-CoA(4-) + H+ + NADH in the cytosol. 3-hydroxyacyl-CoA dehydrogenase (2-Methylacetoacetyl-CoA) (EC 1.1.1.35), encoded by SAXG_RS18120 and (SAXG_RS15420 or SAXG_RS18120). MetaNetX MNXR2909.
- ATP + CoA + tetradecanoate (n-C14:0) => AMP + Diphosphate + Tetradecanoyl-CoA (n-C14:0CoA) in the cytosol. Fatty-Acid- Coenzyme A Ligase (Tetradecanoate) (EC 6.2.1.3), encoded by SAXG_RS17900 or SAXG_RS06990 or SAXG_RS18130.
- ATP + CoA + Hexadecanoate (n-C16:0) => AMP + Palmitoyl-CoA (n-C16:0CoA) + Diphosphate in the cytosol. C160 Fatty Acid Activation (EC 6.2.1.3), encoded by SAXG_RS18130 or SAXG_RS17900 or SAXG_RS06990.
- ATP + CoA + Hexadecenoate (n-C16:1) <=> AMP + Hexadecenoyl-CoA (n-C16:1CoA) + Diphosphate in the cytosol. Fatty-Acid- Coenzyme A Ligase (Hexadecenoate), encoded by SAXG_RS18130 or SAXG_RS17900 or SAXG_RS06990. MetaNetX MNXR99156.
- ATP + CoA + octadecanoate (n-C18:0) => AMP + Diphosphate + Stearoyl-CoA (n-C18:0CoA) in the cytosol. C180 Fatty Acid Activation (EC 6.2.1.3), encoded by SAXG_RS18130 or SAXG_RS06990 or SAXG_RS17900.
- ATP + CoA + octadecenoate (n-C18:1) => AMP + Octadecenoyl-CoA (n-C18:1CoA) + Diphosphate in the cytosol. C181 Fatty Acid Activation (EC 6.2.1.3), encoded by SAXG_RS18130 or SAXG_RS17900 or SAXG_RS06990.
- ATP + CoA + Fatty acid (Anteiso-C15:0) <=> fa4coa,Anteiso-C15:0 CoA Anteisopentadecanoyl-CoA + AMP + Diphosphate in the cytosol. fatty-acid--CoA ligase (ANTEISO15) (EC 6.2.1.3), encoded by SAXG_RS18130 or SAXG_RS06990 or SAXG_RS17900. MetaNetX MNXR27602.
- ATP + CoA + Fatty acid (Anteiso-C17:0) <=> fa12coa,Anteiso-C17:0 CoA Anteisoheptadecanoyl-CoA + AMP + Diphosphate in the cytosol. fatty-acid--CoA ligase (ANTEISO17) (EC 6.2.1.3), encoded by SAXG_RS18130 or SAXG_RS17900 or SAXG_RS06990. MetaNetX MNXR27605.
- ATP + CoA + Fatty acid (Iso-C14:0) <=> AMP + fa1coa,Iso-C14:0 CoA Isotetradecanoyl-CoA + Diphosphate in the cytosol. fatty-acid--CoA ligase (ISO14) (EC 6.2.1.3), encoded by SAXG_RS06990 or SAXG_RS17900 or SAXG_RS18130. MetaNetX MNXR27601.
- ATP + CoA + Fatty acid (Iso-C15:0) <=> AMP + fa3coa,Iso-C15:0 CoA Isopentadecanoyl-CoA + Diphosphate in the cytosol. fatty-acid--CoA ligase (ISO15) (EC 6.2.1.3), encoded by SAXG_RS17900 or SAXG_RS06990 or SAXG_RS18130. MetaNetX MNXR27603.
- ATP + CoA + Fatty acid (iso-C16:0) <=> AMP + fa6coa,Iso-C16:0 CoA Isohexadecanoyl-CoA + Diphosphate in the cytosol. fatty-acid--CoA ligase (ISO16) (EC 6.2.1.3), encoded by SAXG_RS06990 or SAXG_RS17900 or SAXG_RS18130. MetaNetX MNXR27604.
- ATP + CoA + Fatty acid (Iso-C17:0) <=> AMP + fa11coa, Iso-C17:0 CoA Isoheptadecanoyl-CoA + Diphosphate in the cytosol. fatty-acid--CoA ligase (ISO17) (EC 6.2.1.3), encoded by SAXG_RS18130 or SAXG_RS17900 or SAXG_RS06990. MetaNetX MNXR27606.
- Acetoacetyl-CoA + H+ + NADH <=> (S)-3-hydroxybutanoyl-CoA(4-) + NAD+ in the cytosol. 3-hydroxyacyl-CoA dehydrogenase (acetoacetyl-CoA) (EC 1.1.1.35), encoded by SAXG_RS18120 and (SAXG_RS18120 or SAXG_RS15420). MetaNetX MNXR2899.
- 3-Oxohexanoyl-CoA + H+ + NADH <=> (S)-3-Hydroxyhexanoyl-CoA + NAD+ in the cytosol. 3-hydroxyacyl-CoA dehydrogenase (3-oxohexanoyl-CoA) (EC 1.1.1.35), encoded by SAXG_RS18120 and (SAXG_RS18120 or SAXG_RS15420). MetaNetX MNXR2901.
- 3-Oxooctanoyl-CoA + H+ + NADH <=> (S)-3-Hydroxyoctanoyl-CoA + NAD+ in the cytosol. 3-hydroxyacyl-CoA dehydrogenase (3-oxooctanoyl-CoA) (EC 1.1.1.35), encoded by SAXG_RS18120 and (SAXG_RS18120 or SAXG_RS15420). MetaNetX MNXR2902.
- 3-Oxodecanoyl-CoA + H+ + NADH <=> (S)-3-Hydroxydecanoyl-CoA + NAD+ in the cytosol. 3-hydroxyacyl-CoA dehydrogenase (3-oxodecanoyl-CoA) (EC 1.1.1.35), encoded by SAXG_RS18120 and (SAXG_RS15420 or SAXG_RS18120). MetaNetX MNXR2903.
- 3-Oxododecanoyl-CoA + H+ + NADH <=> (S)-3-Hydroxydodecanoyl-CoA + NAD+ in the cytosol. 3-hydroxyacyl-CoA dehydrogenase (3-oxododecanoyl-CoA) (EC 1.1.1.35), encoded by SAXG_RS18120 and (SAXG_RS15420 or SAXG_RS18120). MetaNetX MNXR2904.
- 3-Oxotetradecanoyl-CoA + H+ + NADH <=> (S)-3-Hydroxytetradecanoyl-CoA + NAD+ in the cytosol. 3-hydroxyacyl-CoA dehydrogenase (3-oxotetradecanoyl-CoA) (EC 1.1.1.35), encoded by (SAXG_RS15420 or SAXG_RS18120) and SAXG_RS18120. MetaNetX MNXR2905.
- 3-oxopalmitoyl-CoA(4-) + H+ + NADH <=> (S)-3-Hydroxyhexadecanoyl-CoA + NAD+ in the cytosol. 3-hydroxyacyl-CoA dehydrogenase (3-oxohexadecanoyl-CoA) (EC 1.1.1.35), encoded by SAXG_RS18120 and (SAXG_RS15420 or SAXG_RS18120). MetaNetX MNXR2906.
- (3S)-3-Hydroxyadipyl-CoA + NAD+ => H+ + NADH + 3-Oxoadipyl-CoA in the cytosol. 3-hydroxyadipyl-CoA dehydrogenase (NADH) (EC 1.1.1.35), encoded by SAXG_RS18120 and (SAXG_RS15420 or SAXG_RS18120). MetaNetX MNXR60328.
- Acetyl-ACP + H+ + Malonyl-[acyl-carrier protein] => acyl carrier protein + Acetoacetyl-ACP + CO2 in the cytosol. beta-ketoacyl-ACP synthase (EC 2.3.1.41), encoded by SAXG_RS08680 and SAXG_RS08675. MetaNetX MNXR83172.
- Acetoacetyl-ACP + H+ + NADPH <=> (3R)-3-Hydroxyacyl-[acyl-carrier protein] + NADP+ in the cytosol. 3-oxoacyl-[acyl-carrier-protein] reductase (n-C4:0) (EC 1.1.1.100), encoded by SAXG_RS09895. MetaNetX MNXR74285.
- (3R)-3-Hydroxyacyl-[acyl-carrier protein] => But-2-enoyl-[acyl-carrier protein] + H2O in the cytosol. 3-hydroxyacyl-[acyl-carrier-protein] dehydratase (n-C4:0) (EC 4.2.1.59), no gene assigned. MetaNetX MNXR71008.
- But-2-enoyl-[acyl-carrier protein] + H+ + NADH => Butyryl-ACP (n-C4:0ACP) + NAD+ in the cytosol. enoyl-[acyl-carrier-protein] reductase (NADH) (n-C4:0) (EC 1.3.1.9), encoded by SAXG_RS08820.
- Butyryl-ACP (n-C4:0ACP) + H+ + Malonyl-[acyl-carrier protein] => 3-Oxohexanoyl-[acyl-carrier protein] + acyl carrier protein + CO2 in the cytosol. 3-oxoacyl-[acyl-carrier-protein] synthase (n-C6:0) (EC 2.3.1.41), encoded by SAXG_RS08680 and SAXG_RS08675. MetaNetX MNXR81385.
- 3-Oxohexanoyl-[acyl-carrier protein] + H+ + NADPH <=> (R)-3-Hydroxyhexanoyl-[acyl-carrier protein] + NADP+ in the cytosol. 3-oxoacyl-[acyl-carrier-protein] reductase (n-C6:0) (EC 1.1.1.100), encoded by SAXG_RS09895. MetaNetX MNXR68190.
- (R)-3-Hydroxyhexanoyl-[acyl-carrier protein] => H2O + trans-Hex-2-enoyl-[acyl-carrier protein] in the cytosol. 3-hydroxyacyl-[acyl-carrier-protein] dehydratase (n-C6:0) (EC 4.2.1.59), no gene assigned. MetaNetX MNXR68177.
- H+ + NADH + trans-Hex-2-enoyl-[acyl-carrier protein] => Hexanoyl-ACP (n-C6:0ACP) + NAD+ in the cytosol. enoyl-[acyl-carrier-protein] reductase (NADH) (n-C6:0) (EC 1.3.1.9), encoded by SAXG_RS08820. MetaNetX MNXR68780.
- H+ + Hexanoyl-ACP (n-C6:0ACP) + Malonyl-[acyl-carrier protein] => 3-Oxooctanoyl-[acyl-carrier protein] + acyl carrier protein + CO2 in the cytosol. 3-oxoacyl-[acyl-carrier-protein] synthase (n-C8:0) (EC 2.3.1.41), encoded by SAXG_RS08680 and SAXG_RS08675. MetaNetX MNXR81386.
- 3-Oxooctanoyl-[acyl-carrier protein] + H+ + NADPH <=> (R)-3-Hydroxyoctanoyl-[acyl-carrier protein] + NADP+ in the cytosol. 3-oxoacyl-[acyl-carrier-protein] reductase (n-C8:0) (EC 1.1.1.100), encoded by SAXG_RS09895. MetaNetX MNXR68191.
- (R)-3-Hydroxyoctanoyl-[acyl-carrier protein] => H2O + trans-Oct-2-enoyl-[acyl-carrier protein] in the cytosol. 3-hydroxyacyl-[acyl-carrier-protein] dehydratase (n-C8:0) (EC 4.2.1.59), no gene assigned. MetaNetX MNXR68178.
- H+ + NADH + trans-Oct-2-enoyl-[acyl-carrier protein] => NAD+ + Octanoyl-ACP (n-C8:0ACP) in the cytosol. enoyl-[acyl-carrier-protein] reductase (NADH) (n-C8:0) (EC 1.3.1.9), encoded by SAXG_RS08820. MetaNetX MNXR68782.
- H+ + Malonyl-[acyl-carrier protein] + Octanoyl-ACP (n-C8:0ACP) => 3-Oxodecanoyl-[acyl-carrier protein] + acyl carrier protein + CO2 in the cytosol. 3-oxoacyl-[acyl-carrier-protein] synthase (n-C10:0) (EC 2.3.1.41), encoded by SAXG_RS08680 and SAXG_RS08675. MetaNetX MNXR81380.
- 3-Oxodecanoyl-[acyl-carrier protein] + H+ + NADPH <=> (R)-3-Hydroxydecanoyl-[acyl-carrier protein] + NADP+ in the cytosol. 3-oxoacyl-[acyl-carrier-protein] reductase (n-C10:0) (EC 1.1.1.100), encoded by SAXG_RS09895. MetaNetX MNXR68183.
- (R)-3-Hydroxydecanoyl-[acyl-carrier protein] => H2O + trans-Dec-2-enoyl-[acyl-carrier protein] in the cytosol. 3-hydroxyacyl-[acyl-carrier-protein] dehydratase (n-C10:0) (EC 4.2.1.59), no gene assigned. MetaNetX MNXR68167.
- H+ + NADH + trans-Dec-2-enoyl-[acyl-carrier protein] => Decanoyl-ACP (n-C10:0ACP) + NAD+ in the cytosol. enoyl-[acyl-carrier-protein] reductase (NADH) (n-C10:0) (EC 1.3.1.9), encoded by SAXG_RS08820. MetaNetX MNXR68768.
- Decanoyl-ACP (n-C10:0ACP) + H+ + Malonyl-[acyl-carrier protein] => 3-Oxododecanoyl-[acyl-carrier protein] + acyl carrier protein + CO2 in the cytosol. 3-oxoacyl-[acyl-carrier-protein] synthase (n-C12:0) (EC 2.3.1.41), encoded by SAXG_RS08675 and SAXG_RS08680. MetaNetX MNXR81381.
- 3-Oxododecanoyl-[acyl-carrier protein] + H+ + NADPH <=> (R)-3-Hydroxydodecanoyl-[acyl-carrier protein] + NADP+ in the cytosol. 3-oxoacyl-[acyl-carrier-protein] reductase (n-C12:0) (EC 1.1.1.100), encoded by SAXG_RS09895. MetaNetX MNXR68184.
- (R)-3-Hydroxydodecanoyl-[acyl-carrier protein] => H2O + trans-Dodec-2-enoyl-[acyl-carrier protein] in the cytosol. 3-hydroxyacyl-[acyl-carrier-protein] dehydratase (n-C12:0) (EC 4.2.1.59), no gene assigned. MetaNetX MNXR68168.
- H+ + NADH + trans-Dodec-2-enoyl-[acyl-carrier protein] => Dodecanoyl-ACP (n-C12:0ACP) + NAD+ in the cytosol. enoyl-[acyl-carrier-protein] reductase (NADH) (n-C12:0) (EC 1.3.1.9), encoded by SAXG_RS08820. MetaNetX MNXR68770.
- Dodecanoyl-ACP (n-C12:0ACP) + H+ + Malonyl-[acyl-carrier protein] => 3-Oxotetradecanoyl-[acyl-carrier protein] + acyl carrier protein + CO2 in the cytosol. 3-oxoacyl-[acyl-carrier-protein] synthase (n-C14:0) (EC 2.3.1.41), encoded by SAXG_RS08675 and SAXG_RS08680. MetaNetX MNXR81382.
- 3-Oxotetradecanoyl-[acyl-carrier protein] + H+ + NADPH <=> (R)-3-Hydroxytetradecanoyl-[acyl-carrier protein] + NADP+ in the cytosol. 3-oxoacyl-[acyl-carrier-protein] reductase (n-C14:0) (EC 1.1.1.100), encoded by SAXG_RS09895. MetaNetX MNXR68185.
- (R)-3-Hydroxytetradecanoyl-[acyl-carrier protein] => H2O + trans-Tetradec-2-enoyl-[acyl-carrier protein] in the cytosol. 3-hydroxyacyl-[acyl-carrier-protein] dehydratase (n-C14:0) (EC 4.2.1.59), no gene assigned. MetaNetX MNXR68170.
- H+ + NADH + trans-Tetradec-2-enoyl-[acyl-carrier protein] => Myristoyl-ACP (n-C14:0ACP) + NAD+ in the cytosol. enoyl-[acyl-carrier-protein] reductase (NADH) (n-C14:0) (EC 1.3.1.9), encoded by SAXG_RS08820. MetaNetX MNXR68773.
- H+ + Malonyl-[acyl-carrier protein] + Myristoyl-ACP (n-C14:0ACP) => 3-Oxohexadecanoyl-[acyl-carrier protein] + acyl carrier protein + CO2 in the cytosol. 3-oxoacyl-[acyl-carrier-protein] synthase (n-C16:0) (EC 2.3.1.41), encoded by SAXG_RS08680 and SAXG_RS08675. MetaNetX MNXR81383.
- 3-Oxohexadecanoyl-[acyl-carrier protein] + H+ + NADPH <=> R-3-hydroxypalmitoyl-[acyl-carrier protein] + NADP+ in the cytosol. 3-oxoacyl-[acyl-carrier-protein] reductase (n-C16:0) (EC 1.1.1.100), encoded by SAXG_RS09895. MetaNetX MNXR68186.
- R-3-hydroxypalmitoyl-[acyl-carrier protein] => H2O + trans-Hexadec-2-enoyl-[acyl-carrier protein] in the cytosol. 3-hydroxyacyl-[acyl-carrier-protein] dehydratase (n-C16:0) (EC 4.2.1.59), no gene assigned. MetaNetX MNXR68172.
- H+ + NADH + trans-Hexadec-2-enoyl-[acyl-carrier protein] => NAD+ + Palmitoyl-ACP (n-C16:0ACP) in the cytosol. enoyl-[acyl-carrier-protein] reductase (NADH) (n-C16:0) (EC 1.3.1.9), encoded by SAXG_RS08820. MetaNetX MNXR74372.
- H+ + Malonyl-[acyl-carrier protein] + Palmitoyl-ACP (n-C16:0ACP) => 3-Oxooctadecanoyl-[acyl-carrier protein] + acyl carrier protein + CO2 in the cytosol. 3-oxoacyl-[acyl-carrier-protein] synthase (n-C18:0) (EC 2.3.1.41), encoded by SAXG_RS08680 and SAXG_RS08675. MetaNetX MNXR79893.
- 3-Oxooctadecanoyl-[acyl-carrier protein] + H+ + NADPH <=> (R)-3-Hydroxyoctadecanoyl-[acyl-carrier protein] + NADP+ in the cytosol. 3-oxoacyl-[acyl-carrier-protein] reductase (n-C18:0) (EC 1.1.1.100), encoded by SAXG_RS09895. MetaNetX MNXR27735.
- (R)-3-Hydroxyoctadecanoyl-[acyl-carrier protein] => H2O + trans-octadec-2-enoyl-[acyl-carrier protein] in the cytosol. 3-hydroxyacyl-[acyl-carrier-protein] dehydratase (n-C18:0) (EC 4.2.1.59), no gene assigned. MetaNetX MNXR27736.
- H+ + NADH + trans-octadec-2-enoyl-[acyl-carrier protein] => NAD+ + Octadecanoyl-ACP (n-C18:0ACP) in the cytosol. enoyl-[acyl-carrier-protein] reductase (NADH) (n-C18:0) (EC 1.3.1.9), encoded by SAXG_RS08820. MetaNetX MNXR27738.

Genes: SAXG_RS09895, SAXG_RS08680, SAXG_RS08675, SAXG_RS08820, SAXG_RS18120, SAXG_RS17900, SAXG_RS06990, SAXG_RS18130, SAXG_RS15420